One subsystem of AGORA2 Helicobacter pylori Hp H 10, a genome-scale metabolic model of Helicobacter pylori Hp H 10, version 2.01: 15 reactions and 16 genes.
Reactions are grouped by the subsystem they have in other AGORA2 strains.

- O-Acetyl-L-serine + Pyrazole <-> Acetate + beta-Pyrazol-1-ylalanine + H+ in the cytoplasm. O3-acetyl-L-serine:pyrazole 1-(2-amino-2-carboxyethyl)transferase, encoded by WP_000858145.1.
- L-2-amino-3-oxobutanoic acid + H+ -> ammonioacetone + CO2 in the cytoplasm. L-2-amino-3-oxobutanoate decarboxylation (spontaneous) (EC 1.1.1.381), encoded by WP_000690590.1 or AYS21_RS03970.
- L-aspartate + ATP -> 4-Phospho-L-aspartate + ADP in the cytoplasm. aspartate kinase, irreversible, encoded by 992063.3.1317.peg.
- L-Aspartate 4-semialdehyde + NADP+ + phosphate <-> 4-Phospho-L-aspartate + H+ + NADPH in the cytoplasm. aspartate-semialdehyde dehydrogenase (EC 1.2.1.11), encoded by 992063.3.1280_2.peg.
- Choline + NAD+ -> betaine aldehyde + H+ + NADH in the cytoplasm. choline dehydrogenase (EC 1.1.1.-, 1.1.1.1), encoded by AYS21_RS02740.
- L-homoserine + NAD+ <-> L-Aspartate 4-semialdehyde + H+ + NADH in the cytoplasm. homoserine dehydrogenase (NADH) (EC 1.1.1.3), encoded by 992063.3.991.peg.
- L-homoserine + NADP+ <-> L-Aspartate 4-semialdehyde + H+ + NADPH in the cytoplasm. homoserine dehydrogenase (NADPH) (EC 1.1.1.3), encoded by 992063.3.991.peg.
- ATP + L-homoserine -> ADP + H+ + O-phosphonato-L-homoserine(2-) in the cytoplasm. homoserine kinase (EC 2.7.1.39), encoded by 992063.3.482_6.peg.
- H2O + O-phosphonato-L-homoserine(2-) -> phosphate + L-threonine in the cytoplasm. Threonine Synthase (EC 4.2.3.1), encoded by 992063.3.178.peg.
- H2O + H+ + O-Carbamoyl-L-serine <-> CO2 + 2 Ammonium + Pyruvate in the cytoplasm. O-carbamoyl-L-serine ammonia-lyase (decarboxylating; pyruvate-forming), encoded by WP_000135993.1.
- 3-Phospho-D-glycerate + NAD+ <-> 3-phosphonatooxypyruvate(3-) + H+ + NADH in the cytoplasm. 3-Phospho-D-glycerateNAD+ 2-oxidoreductase (EC 1.1.1.95), encoded by 992063.3.176.peg or 992063.3.610.peg.
- 3-phosphonatooxypyruvate(3-) + L-glutamate -> 2-Oxoglutarate + O-Phospho-L-serine in the cytoplasm. Phosphoserine Transaminase (EC 2.6.1.52), encoded by 992063.3.900_2.peg.
- H2O + O-Phospho-L-serine -> phosphate + L-serine in the cytoplasm. Phosphoserine Phosphatase (L-Serine) (EC 3.1.3.3), encoded by 992063.3.816_4.peg.
- Hydrogen sulfide + L-serine -> L-cysteine + H2O in the cytoplasm. L-Serine hydro-lyase (adding homocysteine), encoded by AYS21_RS00895.
- L-serine + 5,6,7,8-Tetrahydrofolate <-> Glycine + H2O + 5,10-Methylenetetrahydrofolate in the cytoplasm. Glycine Hydroxymethyltransferase, Reversible (EC 2.1.2.1), encoded by 992063.3.269.peg.

Subsystem: Glycine, serine, alanine, and threonine metabolism